Lactobacillus salivarius strain 866_LSAL (Tjmoutinho/Lactobacillus): Tryptophan metabolism
Organism: Ligilactobacillus salivarius
3 reactions and 2 genes.
The model file names no subsystems; reactions are grouped by the subsystem or pathway that their identifiers have in BiGG, VMH, KEGG or MetaCyc, so a group may be only a fragment of its pathway.

1. rxn03366 (rxn03366_c), EC 1.2.1.-
   H2O + NADP + 5-(2'-Formylethyl)-4,6-dihydroxypicolinate ⇌ NADPH + 2 H+ + 5-(2'-Carboxyethyl)-4,6-dihydroxypicolinate  (cytosol)
   Genes: 1624_._27_._peg_._1081

2. rxn03365 (rxn03365_c), EC 1.2.1.-
   H2O + NAD + 5-(2'-Formylethyl)-4,6-dihydroxypicolinate ⇌ NADH + 2 H+ + 5-(2'-Carboxyethyl)-4,6-dihydroxypicolinate  (cytosol)
   Genes: 1624_._27_._peg_._1081

3. Indole-3-acetamide amidohydrolase (rxn02222_c), EC 3.5.1.4
   H2O + Indole-3-acetamide → NH3 + Indoleacetate  (cytosol)
   Genes: 1624_._27_._peg_._1849